# Cardiolipin Biosynthesis CL(10:0/14:1(11Z)/23:1(9Z)/23:1(11Z)) (PW004500)

Organism: Saccharomyces cerevisiae S288C
Source: YMDB

## Proteins
Probable 1-acyl-sn-glycerol-3-phosphate acyltransferase (SLC1, YDL052C, P33333); Glycerol-3-phosphate O-acyltransferase 1 (GPT1, YBL011W, P32784); Glycerol-3-phosphate O-acyltransferase 2 (GPT2, YKR067W, P36148); Lysophospholipid acyltransferase (ALE1, YOR175C, Q08548); CDP-diacylglycerol--glycerol-3-phosphate 3-phosphatidyltransferase (PGS1, YCL004W, P25578); Phosphatidate cytidylyltransferase (CDS1, YBR029C, P38221); Cardiolipin synthase (CRD1, YDL142C, Q07560); Lipase 5 (TGL5, YOR081C, Q12043); Lipase 4 (TGL4, YKR089C, P36165); Phosphatidylglycerophosphatase GEP4, mitochondrial (GEP4, YHR100C, P38812); Taz1p (N1NWI7); Cld1p (N1P9W4); Mitochondrial distribution and morphology protein 35 (MDM35, YKL053C-A, O60200); Mitochondrial distribution and morphology protein 10 (MDM10, YAL010C, P18409); Maintenance of mitochondrial morphology protein 1 (MMM1, YLL006W, P41800); Mitochondrial distribution and morphology protein 34 (MDM34, YGL219C, P53083); Phosphatidate cytidylyltransferase, mitochondrial (TAM41, YGR046W, P53230); Protein UPS1, mitochondrial (UPS1, YLR193C, Q05776); Lysophosphatidic acid:oleoyl-CoA acyltransferase 1 (LOA1, YPR139C, Q06508); Mitochondrial distribution and morphology protein 12 (MDM12, YOL009C, Q92328)

## Metabolites
Coenzyme A; Glycerol 3-phosphate; Pyrophosphate; LPA(16:0/0:0); Cytidine triphosphate; Palmityl-CoA; Dihydroxyacetone phosphate; Cytidine monophosphate; NADPH; NADP; hexadec-2-enoyl-CoA; palmitoyl-CoA; hydron; water; phosphate; PA(16:0/16:1(9Z)); CL(10:0/14:1(11Z)/23:1(9Z)/23:1(11Z)); 1-MLCL(0:0/16:0/16:0/16:0); 2-MLCL(16:0/16:0/16:0/0:0); CDP-DG(10:0/14:1(11Z)); CDP-DG(23:1(9Z)/23:1(11Z)); PA(10:0/14:1(11Z)); PGP(16:0/16:0); PG(16:0/16:0); Glycerone phosphate

## Reactions of these enzymes among the pathway's metabolites
1. PA(10:0/14:1(11Z)) + Hydrogen Ion + Cytidine triphosphate => Pyrophosphate + CDP-DG(10:0/14:1(11Z)); enzyme: Phosphatidate cytidylyltransferase (CDS1), Phosphatidate cytidylyltransferase, mitochondrial (TAM41)
2. CDP-DG(10:0/14:1(11Z)) + Glycerol 3-phosphate => PGP(16:0/16:0) + Hydrogen Ion + Cytidine monophosphate; enzyme: CDP-diacylglycerol--glycerol-3-phosphate 3-phosphatidyltransferase (PGS1)
3. PGP(16:0/16:0) + water => phosphate + PG(16:0/16:0); enzyme: Phosphatidylglycerophosphatase GEP4, mitochondrial (GEP4)
4. PG(16:0/16:0) + CDP-DG(23:1(9Z)/23:1(11Z)) => Cytidine monophosphate + Hydrogen Ion + CL(10:0/14:1(11Z)/23:1(9Z)/23:1(11Z)); enzyme: Cardiolipin synthase (CRD1)
5. CL(10:0/14:1(11Z)/23:1(9Z)/23:1(11Z)) => 1-MLCL(0:0/16:0/16:0/16:0); enzyme: Cld1p (N1P9W4)
6. 2-MLCL(16:0/16:0/16:0/0:0) => CL(10:0/14:1(11Z)/23:1(9Z)/23:1(11Z)); enzyme: Taz1p (N1NWI7)